One subsystem of FNEB6-bin-4 (celawson87/reverseEcology), a genome-scale metabolic model of an organism or community that the file does not name: 10 reactions and 8 genes.
The model file names no subsystems; reactions are grouped by the subsystem or pathway that their identifiers have in BiGG, VMH, KEGG or MetaCyc, so a group may be only a fragment of its pathway.

- H2O + NAD + 3-Methylsalicylaldehyde <-> NADH + 2 H+ + 3-Methylsalicylate in the cytosol. rxn04723 (EC 1.2.1.-), encoded by FNEB6-bin-4_CDS_4972.
- NADH + O2 + 2 H+ + 3-Methylsalicylate -> H2O + NAD + CO2 + 3-Methylcatechol in the cytosol. salicylate NADH oxygen oxidoreductase 1 hydroxylating decarboxylating (EC 1.14.13.1), encoded by FNEB6-bin-4_CDS_3142 or FNEB6-bin-4_CDS_4646 or FNEB6-bin-4_CDS_3135.
- NAD + (2-Naphthyl)methanol <-> NADH + H+ + 2-Naphthaldehyde in the cytosol. 2 naphthylmethanol NAD oxidoreductase (EC 1.1.1.1), encoded by FNEB6-bin-4_CDS_4531 or FNEB6-bin-4_CDS_4570 or FNEB6-bin-4_CDS_4827 or FNEB6-bin-4_CDS_4520.
- H2O + NAD + 2-Naphthaldehyde <-> NADH + 2 H+ + 2-Naphthoic acid in the cytosol. rxn04737 (EC 1.2.1.-), encoded by FNEB6-bin-4_CDS_4972.
- H2O + NAD + Salicylaldehyde <-> NADH + 2 H+ + SALC in the cytosol. salicylaldehyde:NAD+ oxidoreductase (EC 1.2.1.-, 1.2.1.65), encoded by FNEB6-bin-4_CDS_4972.
- NADH + O2 + 2 H+ + m-Cresotic acid -> H2O + NAD + CO2 + 4-Methylcatechol in the cytosol. salicylate NADH oxygen oxidoreductase 1 hydroxylating decarboxylating (EC 1.14.13.1), encoded by FNEB6-bin-4_CDS_3142 or FNEB6-bin-4_CDS_3135 or FNEB6-bin-4_CDS_4646.
- NAD + 1-Naphthalenemethanol <-> NADH + H+ + 1-Naphthaldehyde in the cytosol. 1 hydroxymethylnaphthalene NAD oxidoreductase (EC 1.1.1.1), encoded by FNEB6-bin-4_CDS_4570 or FNEB6-bin-4_CDS_4531 or FNEB6-bin-4_CDS_4520 or FNEB6-bin-4_CDS_4827.
- H2O + NAD + 1-Naphthaldehyde <-> NADH + 2 H+ + 1-Naphthoic acid in the cytosol. rxn04727 (EC 1.2.1.-), encoded by FNEB6-bin-4_CDS_4972.
- H2O + NAD + 4-Hydroxymethylsalicylaldehyde <-> NADH + 2 H+ + 4-Hydroxymethylsalicylate in the cytosol. rxn04744 (EC 1.2.1.-), encoded by FNEB6-bin-4_CDS_4972.
- NADH + O2 + 2 H+ + 4-Hydroxymethylsalicylate -> H2O + NAD + CO2 + 4-Hydroxymethylcatechol in the cytosol. salicylate NADH oxygen oxidoreductase 1 hydroxylating decarboxylating (EC 1.14.13.1), encoded by FNEB6-bin-4_CDS_4646 or FNEB6-bin-4_CDS_3135 or FNEB6-bin-4_CDS_3142.

Subsystem: Naphthalene degradation